Path2Models BMID000000142400: Benzoate degradation
Organism: Enterococcus casseliflavus EC20
6 reactions and 5 genes.
The model assigns no subsystems; reactions are grouped by the KEGG pathway of their KEGG reaction, so a group may be only a fragment of its pathway. Arrows are two-way because the pipeline did not curate directions.

- (1E)-4-oxobut-1-ene-1,2,4-tricarboxylate + H2O <=> 2-hydroxy-4-oxobutane-1,2,4-tricarboxylate in the intracellular. R04399 (EC 4.2.1.-, 4.2.1.83), encoded by ECBG_00910.
- pyruvate + oxaloacetate <=> 2-hydroxy-4-oxobutane-1,2,4-tricarboxylate in the intracellular. 4-carboxy-4-hydroxy-2-oxoadipate oxaloacetate-lyase (pyruvate-forming) (EC 4.1.3.17, 4.1.3.-), encoded by ECBG_00911.
- 2 pyruvate <=> 4-hydroxy-4-methyl-2-oxoglutarate(2-) in the intracellular. 4-hydroxy-4-methyl-2-oxoglutarate pyruvate-lyase (pyruvate-forming) (EC 4.1.3.17), encoded by ECBG_00911.
- H(+) + 2-(carboxylatomethyl)-5-oxo-2,5-dihydro-2-furoate(2-) <=> CO(2) + 5-oxo-4,5-dihydro-2-furylacetate in the intracellular. 4-Carboxymuconolactone carboxy-lyase (EC 4.1.1.44), encoded by ECBG_00923.
- H(+) + NADH(2-) + acetyl-CoA(4-) <=> CoA + acetaldehyde + NAD(+) in the intracellular. acetaldehyde:NAD+ oxidoreductase (CoA-acetylating) (EC 1.2.1.10), encoded by ECBG_01601.
- (3E)-2-oxohex-3-enedioate <=> (3E)-2-oxohex-3-enedioate in the intracellular. R03966 (EC 5.3.2.-, 5.3.2.6), encoded by ECBG_00786.